Glyoxylate and dicarboxylate metabolism in Porphyromonas gingivalis W83
Subsystem of AGORA2 Porphyromonas gingivalis W83, a genome-scale metabolic model of Porphyromonas gingivalis W83, version 2.01. It holds 3 reactions and 1 gene.
Reactions are grouped by the subsystem they have in other AGORA2 strains.

1. formamidase, EC 3.5.1.49
   Formamide + H2O → Formate + Ammonium  (cytoplasm)

2. Glycolate dehydrogenase (NAD), EC 1.1.1.26
   glyoxylate + H+ + NADH → glycolate + NAD+  (cytoplasm)
   Genes: 242619.13.peg.2157

3. Glycolate Dehydrogenase (NADP), EC 1.1.1.79
   glyoxylate + H+ + NADPH → glycolate + NADP+  (cytoplasm)
   Genes: 242619.13.peg.2157